One subsystem of blankName (saracardoso/Metabolic_Models), a genome-scale metabolic model of Homo sapiens: 12 reactions and 15 genes.

reaction | equation | compartment | EC | gene rule | PMID
MAR02259 | H+ + heptadecanoyl-CoA + malonyl-CoA => 3-oxononadecanoyl-CoA + CO2 + CoA | cytosol | 2.3.1.199 | ELOVL5 or ELOVL1 or ELOVL4 or ELOVL3 or ELOVL7 or ELOVL6 or ELOVL2 | 10479480
MAR02260 | 3-oxononadecanoyl-CoA + H+ + NADPH => 3-hydroxynonadecanoyl-CoA + NADP+ | cytosol | 1.1.1.330 | HSD17B12 | 10479480
MAR02261 | 3-hydroxynonadecanoyl-CoA => (2E)-nonadecenoyl-CoA + H2O | cytosol | 4.2.1.134 | HACD3 or HIGD2A or HACD1 or HACD4 or HACD2 | 10479480
MAR02262 | (2E)-nonadecenoyl-CoA + H+ + NADPH => NADP+ + nonadecanoyl-CoA | cytosol | 1.3.1.93 | TECR or TECRL | 10479480
MAR02263 | H+ + malonyl-CoA + nonadecanoyl-CoA => 3-oxoheneicosanoyl-CoA + CO2 + CoA | cytosol | 2.3.1.199 | ELOVL5 or ELOVL1 or ELOVL4 or ELOVL3 or ELOVL7 or ELOVL6 or ELOVL2 | 10479480
MAR02264 | 3-oxoheneicosanoyl-CoA + H+ + NADPH => 3-hydroxyheneicosanoyl-CoA + NADP+ | cytosol | 1.1.1.330 | HSD17B12 | 10479480
MAR02265 | 3-hydroxyheneicosanoyl-CoA => (2E)-heneicosenoyl-CoA + H2O | cytosol | 4.2.1.134 | HACD3 or HIGD2A or HACD1 or HACD4 or HACD2 | 10479480
MAR02266 | (2E)-heneicosenoyl-CoA + H+ + NADPH => heneicosanoyl-CoA + NADP+ | cytosol | 1.3.1.93 | TECR or TECRL | 10479480
MAR02267 | H+ + heneicosanoyl-CoA + malonyl-CoA => 3-oxotricosanoyl-CoA + CO2 + CoA | cytosol | 2.3.1.199 | ELOVL5 or ELOVL1 or ELOVL4 or ELOVL3 or ELOVL7 or ELOVL6 or ELOVL2 | 10479480
MAR02268 | 3-oxotricosanoyl-CoA + H+ + NADPH => 3-hydroxytricosanoyl-CoA + NADP+ | cytosol | 1.1.1.330 | HSD17B12 | 10479480
MAR02269 | 3-hydroxytricosanoyl-CoA => (2E)-tricosenoyl-CoA + H2O | cytosol | 4.2.1.134 | HACD3 or HIGD2A or HACD1 or HACD4 or HACD2 | 10479480
MAR02270 | (2E)-tricosenoyl-CoA + H+ + NADPH => NADP+ + tricosanoyl-CoA | cytosol | 1.3.1.93 | TECR | 10479480

Subsystem: Fatty acid elongation (odd-chain)